Metabolism of Cofactors and Vitamins:Thiamine metabolism in an organism or community that the file does not name
Subsystem of iCY1106 (ModelSEED/ModelSEEDDatabase), a genome-scale metabolic model of an organism or community that the file does not name. It holds 12 reactions and 4 genes.

reaction | equation | compartment | EC | gene rule | PMID
MAL0673: hydroxymethylpyrimidine kinase | adenosine 5'-triphosphate + Toxopyrimidine -> H+ + adenosine 5'-diphosphate + 4-Amino-2-methyl-5-phosphomethylpyrimidine | mitochondrion | 2.7.1.49 | MA-153-435 | -
MAL0676: phosphomethylpyrimidine kinase | adenosine 5'-triphosphate + 4-Amino-2-methyl-5-phosphomethylpyrimidine -> adenosine 5'-diphosphate + 4-amino-2-methyl-5-diphosphonatomethylpyrimidine | mitochondrion | 2.7.4.7 | MA-153-435 | -
MAL0677: cysteine desulfurase | l-cysteine + [Enzyme]-cysteine <-> L-alanine + [Enzyme]-S-sulfanylcysteine | mitochondrion | 2.8.1.7 | MA-303-40 | -
MAL0808: thiamine biosynthesis protein ThiC | H+ + 5-amino-1-(5-phospho-d-ribosyl)imidazole -> orthophosphate + acetate + Toxopyrimidine | cytoplasm | 4.1.99.17 | - | -
MAL0674: hydroxymethylpyrimidine kinase | adenosine 5'-triphosphate + Toxopyrimidine -> H+ + adenosine 5'-diphosphate + 4-Amino-2-methyl-5-phosphomethylpyrimidine | cytoplasm | 2.7.1.49 | MA-153-435 | -
MAL0675: phosphomethylpyrimidine kinase | adenosine 5'-triphosphate + 4-Amino-2-methyl-5-phosphomethylpyrimidine -> adenosine 5'-diphosphate + 4-amino-2-methyl-5-diphosphonatomethylpyrimidine | cytoplasm | 2.7.4.7 | MA-153-435 | -
MAL0678: thiamine-phosphate diphosphorylase | 2 H+ + 4-amino-2-methyl-5-diphosphonatomethylpyrimidine + 4-Methyl-5-(2-phosphoethyl)-thiazole <-> diphosphate + Thiamin monophosphate | cytoplasm | 2.5.1.3 | MA-153-434 | -
MAL0679: unknown | H+ + H2O + Thiamin monophosphate -> orthophosphate + thiamin | cytoplasm | 3.1.3.- | - | -
MAL0680: unknown | H2O + thiamin <-> H+ + Toxopyrimidine + 5-(2-Hydroxyethyl)-4-methylthiazole | cytoplasm | 3.5.99.2 | - | -
MAL0681: Hydroxyethylthiazole kinase | adenosine 5'-triphosphate + 5-(2-Hydroxyethyl)-4-methylthiazole -> H+ + adenosine 5'-diphosphate + 4-Methyl-5-(2-phosphoethyl)-thiazole | cytoplasm | 2.7.1.50 | MA-153-434 | -
MAL0683: thiamine diphosphokinase | adenosine 5'-triphosphate + thiamin -> H+ + adenosine 5'-monophosphate + thiamin diphosphate | cytoplasm | 2.7.6.2 | MA-120-599 | -
MAL0682: thiamine diphosphokinase | adenosine 5'-triphosphate + thiamin diphosphate -> adenosine 5'-diphosphate + thiamin triphosphate | cytoplasm | 2.7.6.2 | MA-120-599 | -